Pathway: Flagellar assembly - Streptococcus pyogenes M1 GAS (serotype M1)
KEGG pathway spy02040
Organism: Streptococcus pyogenes M1 GAS (serotype M1) (Prokaryotes > Bacteria > Bacilli > Streptococcus)
Projected from a reference pathway through KEGG orthologs, so not all of it need apply to this organism.
Class: Cellular Processes > Cell motility

Genes
* SPy_0317: conserved hypothetical protein [K02424]
* SPy_0903: putative ABC transporter (binding protein) [K02424]
* rpoD (SPy_0782): putative RNA polymerase sigma 42 protein [K03086]

Related pathways
* Bacterial secretion system
